One subsystem of ModelinRefCondition_orot (SystemsBioinformatics/cbmpy), a genome-scale metabolic model of an organism or community that the file does not name: 14 reactions.
The model file names no subsystems; reactions are grouped by the subsystem or pathway that their identifiers have in BiGG, VMH, KEGG or MetaCyc, so a group may be only a fragment of its pathway.

reaction | equation | compartment | EC | gene rule | PMID
3-isopropylmalate dehydrogenase reversible | Nicotinamide adenine dinucleotide + 3-Carboxy-2-hydroxy-4-methylpentanoate → H+ + Nicotinamide adenine dinucleotide - reduced + 3-Carboxy-4-methyl-2-oxopentanoate | cytosol | 1.1.1.85 | - | -
2-Oxo-4-methyl-3-carboxypentanoate decarboxylation | H+ + 3-Carboxy-4-methyl-2-oxopentanoate → CO2 + 4-Methyl-2-oxopentanoate | cytosol | 1.1.1.85 | - | -
leucine transaminase (irreversible) | L-Glutamate + 4-Methyl-2-oxopentanoate → 2-Oxoglutarate + L-Leucine | cytosol | 2.6.1.42, 2.6.1.6, 2.6.1.67 | - | -
valine transaminase | 2-Oxoglutarate + L-Valine ⇌ L-Glutamate + 3-Methyl-2-oxobutanoate | cytosol | 2.6.1.42, 2.6.1.6 | - | -
2-isopropylmalate synthase | H2O + Acetyl-CoA + 3-Methyl-2-oxobutanoate → H+ + Coenzyme A + 3-Carboxy-3-hydroxy-4-methylpentanoate | cytosol | 2.3.3.13 | - | -
2-isopropylmalate hydratase | H2O + 2-Isopropylmaleate ⇌ 3-Carboxy-3-hydroxy-4-methylpentanoate | cytosol | 4.2.1.33 | - | -
leucine transaminase | 2-Oxoglutarate + L-Leucine ⇌ L-Glutamate + 4-Methyl-2-oxopentanoate | cytosol | 2.6.1.42, 2.6.1.6, 2.6.1.67 | - | -
isoleucine transaminase | 2-Oxoglutarate + L-Isoleucine ⇌ L-Glutamate + (S)-3-Methyl-2-oxopentanoate | cytosol | 2.6.1.42 | - | -
Dihydroxy-acid dehydratase (2,3-dihydroxy-3-methylpentanoate) | (R)-2,3-Dihydroxy-3-methylpentanoate → H2O + (S)-3-Methyl-2-oxopentanoate | cytosol | 4.2.1.9 | - | -
acetolactate synthase | H+ + 2 Pyruvate → CO2 + (S)-2-Acetolactate | cytosol | 2.2.1.6 | - | -
L-threonine deaminase | L-Threonine → Ammonium + 2-Oxobutanoate | cytosol | 4.3.1.19 | - | -
2-aceto-2-hydroxybutanoate synthase | H+ + Pyruvate + 2-Oxobutanoate → CO2 + (S)-2-Aceto-2-hydroxybutanoate | cytosol | 2.2.1.6 | - | -
3-isopropylmalate dehydratase | 3-Carboxy-2-hydroxy-4-methylpentanoate ⇌ H2O + 2-Isopropylmaleate | cytosol | 4.2.1.33 | - | -
dihydroxy-acid dehydratase (2,3-dihydroxy-3-methylbutanoate) | (R)-2,3-Dihydroxy-3-methylbutanoate → H2O + 3-Methyl-2-oxobutanoate | cytosol | 4.2.1.9 | - | -

Subsystem: Valine, leucine, and isoleucine metabolism